Nucleotide Salvage Pathway in Helicobacter apodemus MIT 03 7007
Subsystem of EMBL GEMs Helicobacter apodemus MIT 03 7007, a genome-scale metabolic model of Helicobacter apodemus MIT 03 7007. It holds 34 reactions and 16 genes.
The model file names no subsystems; reactions are grouped by the subsystem or pathway that their identifiers have in BiGG, VMH, KEGG or MetaCyc, so a group may be only a fragment of its pathway.

1. Adenylate kinase, EC 2.7.4.3
   AMP + ATP <=> 2 ADP  (cytosol)
   Genes: WP_034554644.1

2. Adenine phosphoribosyltransferase, EC 2.4.2.8
   Adenine + 5-Phospho-alpha-D-ribose 1-diphosphate => AMP + Diphosphate  (cytosol)
   Genes: WP_034554204.1

3. Ap4A synthetase, EC 2.7.7
   2 ATP + H+ => P1,P4-Bis(5'-adenosyl) tetraphosphate + Diphosphate  (cytosol)
   Genes: WP_034553555.1

4. Ap4A hydrolase, EC 3.6.1.41
   P1,P4-Bis(5'-adenosyl) tetraphosphate + H2O => 2 ADP + 2 H+  (cytosol)
   Genes: WP_034552461.1

5. ATP amine hydrolysis (spontaneous), EC 3.5.4.18
   ATP + H+ + H2O => ITP + Ammonium  (cytosol)
   Genes: none (spontaneous)

6. Nucleoside triphosphate pyrophosphorylase (itp), EC 3.6.1.8
   H2O + ITP => H+ + IMP + Diphosphate  (cytosol)
   Genes: WP_034552536.1

7. Deoxyadenylate kinase, EC 2.7.4.3
   ATP + DAMP <=> ADP + DADP  (cytosol)
   Genes: WP_034552959.1 or WP_034554644.1

8. Nucleoside-diphosphate kinase (ATP:dADP), EC 2.7.4.6
   ATP + DADP <=> ADP + DATP  (cytosol)
   Genes: WP_034554914.1

9. Deoxyguanylate kinase (dGMP:ATP), EC 2.7.4.8
   ATP + DGMP <=> ADP + DGDP  (cytosol)
   Genes: WP_034555575.1

10. Nucleoside-diphosphate kinase (ATP:dGDP), EC 2.7.4.6
   ATP + DGDP <=> ADP + DGTP  (cytosol)
   Genes: WP_034554914.1

11. Nucleoside triphosphate tripolyhydrolase, EC 3.1.5.1
   DGTP + H2O => Deoxyguanosine + Inorganic triphosphate  (cytosol)
   Genes: WP_034553639.1

12. GTP amine hydrolysis (spontaneous)
   GTP + H+ + H2O => Ammonium + XTP  (cytosol)
   Genes: none (spontaneous)

13. Nucleoside triphosphate pyrophosphorylase (xtp), EC 3.6.1.66
   H2O + XTP => H+ + Diphosphate + Xanthosine 5'-phosphate  (cytosol)
   Genes: WP_034552536.1

14. Guanine phosphoribosyltransferase, EC 2.4.2.8
   Guanine + 5-Phospho-alpha-D-ribose 1-diphosphate => GMP + Diphosphate  (cytosol)
   Genes: WP_034554990.1

15. Guanylate kinase (GMP:ATP), EC 2.7.4.8
   ATP + GMP <=> ADP + GDP  (cytosol)
   Genes: WP_034555575.1

16. Hypoxanthine phosphoribosyltransferase (Hypoxanthine), EC 2.4.2.8
   Hypoxanthine + 5-Phospho-alpha-D-ribose 1-diphosphate => IMP + Diphosphate  (cytosol)
   Genes: WP_034554990.1

17. Nucleoside-diphosphate kinase (ATP:GDP), EC 2.7.4.6
   ATP + GDP <=> ADP + GTP  (cytosol)
   Genes: WP_034554914.1

18. Nucleoside-diphosphate kinase (ATP:UDP), EC 2.7.4.6
   ATP + UDP <=> ADP + UTP  (cytosol)
   Genes: WP_034554914.1

19. Nucleoside-diphosphate kinase (ATP:CDP), EC 2.7.4.6
   ATP + CDP <=> ADP + CTP  (cytosol)
   Genes: WP_034554914.1

20. Nicotinate-nucleotide adenylyltransferase, EC 2.7.7.18
   ATP + H+ + Nicotinate D-ribonucleotide <=> Deamino-NAD+ + Diphosphate  (cytosol)

21. Ribonucleoside-diphosphate reductase (ADP), EC 1.17.4.1
   ADP + Reduced thioredoxin => DADP + H2O + Oxidized thioredoxin  (cytosol)
   Genes: WP_034554855.1 and WP_084590130.1

22. Ribonucleoside-diphosphate reductase (GDP), EC 1.17.4.1
   GDP + Reduced thioredoxin => DGDP + H2O + Oxidized thioredoxin  (cytosol)
   Genes: WP_034554855.1 and WP_084590130.1

23. Ribonucleoside-diphosphate reductase (CDP), EC 1.17.4.1
   CDP + Reduced thioredoxin => DCDP + H2O + Oxidized thioredoxin  (cytosol)
   Genes: WP_034554855.1 and WP_084590130.1

24. Nucleoside-diphosphate kinase (ATP:dCDP), EC 2.7.4.6
   ATP + DCDP <=> ADP + DCTP  (cytosol)
   Genes: WP_034554914.1

25. DCTP deaminase, EC 3.5.4.13
   DCTP + H+ + H2O => DUTP + Ammonium  (cytosol)
   Genes: WP_034552415.1

26. DUTP diphosphatase, EC 3.6.1.23
   DUTP + H2O => DUMP + H+ + Diphosphate  (cytosol)
   Genes: WP_034554277.1

27. Uridylate kinase (dUMP), EC 2.7.4.9
   ATP + DUMP <=> ADP + DUDP  (cytosol)
   Genes: WP_034554710.1

28. Nucleoside-diphosphate kinase (ATP:dUDP), EC 2.7.4.6
   ATP + DUDP <=> ADP + DUTP  (cytosol)
   Genes: WP_034554914.1

29. Ribonucleoside-diphosphate reductase (UDP), EC 1.17.4.1
   Reduced thioredoxin + UDP => DUDP + H2O + Oxidized thioredoxin  (cytosol)
   Genes: WP_034554855.1 and WP_084590130.1

30. Thymidine kinase (ATP:thymidine), EC 2.7.1.21
   ATP + Thymidine => ADP + DTMP + H+  (cytosol)
   Genes: WP_034554710.1

31. DTMP kinase, EC 2.7.4.9
   ATP + DTMP <=> ADP + DTDP  (cytosol)
   Genes: WP_034554710.1

32. Nucleoside-diphosphate kinase (ATP:dTDP), EC 2.7.4.6
   ATP + DTDP <=> ADP + DTTP  (cytosol)
   Genes: WP_034554914.1

33. UMP kinase, EC 2.7.4.4
   ATP + UMP <=> ADP + UDP  (cytosol)
   Genes: WP_034554055.1

34. Xanthine phosphoribosyltransferase, EC 2.4.2.8
   5-Phospho-alpha-D-ribose 1-diphosphate + Xanthine => Diphosphate + Xanthosine 5'-phosphate  (cytosol)
   Genes: WP_034554990.1